One subsystem of AGORA2 Streptococcus agalactiae FSL S3 005, a genome-scale metabolic model of Streptococcus agalactiae FSL S3 005, version 2.01: 19 reactions and 25 genes.

reaction | equation | compartment | EC | gene rule | PMID
1-Pyrroline-4-hydroxy-2-carboxylate aminohydrolase (decyclizing) | 1-Pyrroline-4-hydroxy-2-carboxylate + H2O + H+ <-> 2,5-Dioxopentanoate + Ammonium | cytosol | 3.5.4.22 | SAG0046_RS116810 | -
5-deoxyadenosine nuclosidase | 5-Deoxyadenosine + H2O -> 5-deoxyribose + Adenine | cytosol | - | - | -
Adenosylmethionine Decarboxylase | S-Adenosyl-L-methionine + H+ -> S-Adenosylmethioninamine + CO2 | cytosol | 4.1.1.50 | - | -
L-Arginine:glycine amidinotransferase | 4-Aminobutanoate + L-arginine <-> 4-Guanidinobutanoate + Ornithine | cytosol | - | fsa [WP_000873297.1] or SAG0046_RS119210 or SAG0046_RS117300 | -
ornithine transaminase | 2-Oxoglutarate + Ornithine -> L-Glutamate 5-semialdehyde + L-glutamate | cytosol | 2.6.1.13 | - | -
Glutamate-5-semialdehyde dehydrogenase, reversible | L-Glutamate 5-phosphate + H+ + NADPH <-> L-Glutamate 5-semialdehyde + NADP+ + phosphate | cytosol | 1.2.1.41 | 1154804.3.628.peg | -
glutamate 5-kinase | ATP + L-glutamate -> ADP + L-Glutamate 5-phosphate | cytosol | 2.7.2.11 | 1154804.3.629.peg | -
Arginine deiminase | L-arginine + H2O -> L-citrulline + Ammonium | cytosol | 3.5.3.6 | (SAG0046_RS118070 or WP_000194842.1) or (WP_000194842.1 or SAG0046_RS118070) | -
Carbamate kinase | ATP + CO2 + Ammonium <-> ADP + Carbamoyl phosphate + 2 H+ | cytosol | 2.7.2.2 | SAG0046_RS121170 or arcC [WP_001074357.1] or SAG0046_RS118090 or WP_000237851.1 | -
N-acetylornithine carbamoyltransferase | N(2)-acetyl-L-ornithine + Carbamoyl phosphate -> N-Acetyl-L-citrulline + phosphate | cytosol | 2.1.3.9 | SAG0046_RS118305 or WP_000141860.1 or WP_001203822.1 | -
Creatinine iminohydrolase | creatinine + H2O + H+ <-> N-Methylhydantoin + Ammonium | cytosol | - | SAG0046_RS116800 | -
L-Erythro-4-Hydroxyglutamate:2-Oxoglutarate Aminotransferase | 2-Oxoglutarate + erythro-4-hydroxy-L-glutamate(1-) -> 4-hydroxy-2-oxoglutarate(2-) + L-glutamate | cytosol | 2.6.1.1 | SAG0046_RS117535 or WP_000221828.1 | -
2-dehydro-3-deoxy-phosphogluconate aldolase | 4-hydroxy-2-oxoglutarate(2-) <-> glyoxylate + Pyruvate | cytosol | 4.1.2.14 | ((SAG0046_RS111445 or SAG0046_RS116625) and (SAG0046_RS116625 or SAG0046_RS111445)) or (SAG0046_RS116625 or SAG0046_RS111445) | -
gamma-glutamyl-gamma aminobutyric acid dehydrogenase | gamma-glutamyl-gamma-butyraldehyde + H2O + NADP+ <-> gamma-glutamyl-gamma aminobutyric acid + 2 H+ + NADPH | cytosol | 1.2.1.- | WP_000542443.1 or SAG0046_RS115490 | -
Gamma-glutamyl-gamma aminobutyric acid dehydrogenase, NAD | gamma-glutamyl-gamma-butyraldehyde + H2O + NAD+ <-> gamma-glutamyl-gamma aminobutyric acid + 2 H+ + NADH | cytosol | 1.2.1.- | WP_000542443.1 or SAG0046_RS115490 | -
methylthioadenosine nucleosidase | 5-Methylthioadenosine + H2O -> 5-Methylthio-D-ribose + Adenine | cytosol | 3.2.2.16 | SAG0046_RS118875 and SAG0046_RS118875 | -
L-ProlineNADP+ 5-oxidoreductase | NADP+ + L-proline <-> 1-Pyrroline-5-carboxylate + 2 H+ + NADPH | cytosol | 1.5.1.2 | SAG0046_RS116935 or WP_001881026.1 | -
L-ProlineNAD+ 5-Oxidoreductase | NAD+ + L-proline -> 1-Pyrroline-5-carboxylate + 2 H+ + NADH | cytosol | 1.5.1.2, 1.5.99.8 | WP_001881026.1 or SAG0046_RS116935 | -
Succinylarginine dihydrolase | 2 H2O + 2 H+ + N2-Succinyl-L-arginine -> CO2 + 2 Ammonium + N2-Succinyl-L-ornithine | cytosol | 2.6.1.69 | WP_000194842.1 or SAG0046_RS118070 | -

Subsystem: Arginine and proline metabolism